bin_101 (msysbio/microbetag): Butanoate metabolism
Organism: an organism or community that the file does not name
5 reactions and 1 gene.
The model file names no subsystems; reactions are grouped by the subsystem or pathway that their identifiers have in BiGG, VMH, KEGG or MetaCyc, so a group may be only a fragment of its pathway.

- Acetaldehyde + Acetyl-CoA + H+ + Nicotinamide adenine dinucleotide - reduced <-> S-acetoin + Coenzyme A + Nicotinamide adenine dinucleotide in the cytosol. AAAN, no gene assigned.
- Diacetyl + Nicotinamide adenine dinucleotide - reduced + H+ -> R Acetoin + Nicotinamide adenine dinucleotide in the cytosol. ACTD_1, encoded by c_000000020401_14437_15165__.
- CO2 + H2O <-> H+ + Bicarbonate in the cytosol. HCO3 equilibration reaction (EC 4.2.1.1), spontaneous (no gene).
- Diacetyl + Nicotinamide adenine dinucleotide - reduced + H+ -> S-acetoin + Nicotinamide adenine dinucleotide in the cytosol. SAOR, encoded by c_000000020401_14437_15165__.
- 4 H+ + Vinylacetyl-CoA <-> Crotonyl-CoA in the cytosol. VACOAI_2, no gene assigned.